# Polyketide sugar unit biosynthesis - Rhodovulum sp. HP10
KEGG pathway rhov00523
Organism: Rhodovulum sp. HP10 (Prokaryotes > Bacteria > Alphaproteobacteria > Rhodovulum)
Projected from a reference pathway through KEGG orthologs, so not all of it need apply to this organism.
Class: Metabolism > Metabolism of terpenoids and polyketides

[dTDP-L-Rha biosynthesis, Glc-1P => dTDP-L-Rha (module M00793, complete in this genome)]
1. D-Glucose 1-phosphate => dTDP-glucose. dTTP + D-Glucose 1-phosphate <=> Diphosphate + dTDP-glucose (R02328, EC 2.7.7.24). Catalysed by glucose-1-phosphate thymidylyltransferase: rfbA (ACK8CO_19525).
2. dTDP-glucose => dTDP-4-oxo-6-deoxy-D-glucose. dTDP-glucose <=> dTDP-4-oxo-6-deoxy-D-glucose + H2O (R06513, EC 4.2.1.46). Catalysed by dTDP-glucose 4,6-dehydratase: rfbB (ACK8CO_19515).
3. dTDP-4-oxo-6-deoxy-D-glucose <=> dTDP-4-dehydro-beta-L-rhamnose (R06514, EC 5.1.3.13). Catalysed by dTDP-4-dehydrorhamnose 3,5-epimerase: rfbC (ACK8CO_19510).
4. dTDP-4-dehydro-beta-L-rhamnose => dTDP-L-rhamnose. dTDP-L-rhamnose + NADP+ <=> dTDP-4-dehydro-beta-L-rhamnose + NADPH + H+ (R02777, EC 1.1.1.133). Catalysed by dTDP-4-dehydrorhamnose reductase: rfbD (ACK8CO_19520).

[Modules complete in this genome]
- dTDP-L-Rha biosynthesis, Glc-1P => dTDP-L-Rha (M00793)
